Citric Acid Cycle in Klebsiella pneumoniae subsp. pneumoniae MGH 78578
Subsystem of model (mjenior/Klebsiella_2021), a genome-scale metabolic model of Klebsiella pneumoniae subsp. pneumoniae MGH 78578. It holds 8 reactions and 16 genes.
The model file names no subsystems; reactions are grouped by the subsystem or pathway that their identifiers have in BiGG, VMH, KEGG or MetaCyc, so a group may be only a fragment of its pathway.

- Citrate <-> Cis-Aconitate + H2O in the cytosol. Aconitase (half-reaction A, Citrate hydro-lyase) (EC 4.2.1.3), encoded by acnB [KPN_00124] or acnA [KPN_01272].
- Cis-Aconitate + H2O <-> Isocitrate in the cytosol. Aconitase (half-reaction B, Isocitrate hydro-lyase) (EC 4.2.1.3), encoded by acnB [KPN_00124] or acnA [KPN_01272].
- Isocitrate + Nicotinamide adenine dinucleotide phosphate <-> 2-Oxoglutarate + CO2 + Nicotinamide adenine dinucleotide phosphate - reduced in the cytosol. Isocitrate dehydrogenase (NADP) (EC 1.1.1.42), encoded by icdA [KPN_01144].
- Citrate -> Acetate + Oxaloacetate in the cytosol. Citrate lyase (EC 4.1.3.6), encoded by KPN_00056 and citF2 [KPN_00037] and citD2 [KPN_00035] and citE2 [KPN_00036].
- L-Malate + Nicotinamide adenine dinucleotide <-> H+ + Nicotinamide adenine dinucleotide - reduced + Oxaloacetate in the cytosol. Malate dehydrogenase (EC 1.1.1.37, 1.1.1.299), encoded by mdh [KPN_03644].
- Fumarate + H2O <-> L-Malate in the cytosol. Fumarase (EC 4.2.1.2), encoded by fumA [KPN_01516] or fumC [KPN_01517].
- 2-Demethylmenaquinol 8 + Fumarate -> 2-Demethylmenaquinone 8 + Succinate in the cytosol. Fumarate reductase (EC 1.3.99.1), encoded by frdB [KPN_04552] and frdD [KPN_04550] and frdC [KPN_04551] and frdA [KPN_04553].
- ATP C10H12N5O13P3 + Coenzyme A + Succinate -> ADP C10H12N5O10P2 + Phosphate + Succinyl-CoA in the cytosol. Succinyl-CoA synthetase (ADP-forming) (EC 6.2.1.5), encoded by sucC [KPN_00734] and sucD [KPN_00735].